# Pyrimidine metabolism - Campylobacter coli 76339
KEGG pathway ccol00240
Organism: Campylobacter coli 76339 (Prokaryotes > Bacteria > Campylobacterota > Campylobacter)
Projected from a reference pathway through KEGG orthologs, so not all of it need apply to this organism.
Class: Metabolism > Nucleotide metabolism

## Pyrimidine ribonucleotide biosynthesis, UMP => UDP/UTP,CDP/CTP (module M00052, complete in this genome)
1. UMP <=> UDP. ATP + UMP <=> ADP + UDP (R00158, EC 2.7.4.22). Catalysed by uridylate kinase: BN865_15160c.
2. UDP <=> UTP. ATP + UDP <=> ADP + UTP (R00156, EC 2.7.4.6). Catalysed by nucleoside-diphosphate kinase: BN865_00920.
3. UTP => CTP. ATP + UTP + Ammonia <=> ADP + Orthophosphate + CTP (R00571, EC 6.3.4.2). Catalysed by CTP synthase: BN865_04030. Alternatively: ATP + UTP + L-Glutamine + H2O <=> ADP + Orthophosphate + CTP + L-Glutamate (R00573, EC 6.3.4.2). Catalysed by CTP synthase: BN865_04030.
4. CTP <=> CDP. ATP + CDP <=> ADP + CTP (R00570, EC 2.7.4.6). Catalysed by nucleoside-diphosphate kinase: BN865_00920.

## Deoxyribonucleotide biosynthesis, ADP/GDP/CDP/UDP => dATP/dGTP/dCTP/dUTP (module M00053, complete in this genome)
1. ADP => dADP. dADP + Thioredoxin disulfide + H2O <=> Thioredoxin + ADP (R02017, EC 1.17.4.1). Catalysed by ribonucleoside-diphosphate reductase alpha chain: BN865_03990; ribonucleoside-diphosphate reductase beta chain: BN865_01920.
2. dADP => dATP. ATP + dADP <=> ADP + dATP (R01137, EC 2.7.4.6). Catalysed by nucleoside-diphosphate kinase: BN865_00920.
3. New starting compound: GDP => dGDP. dGDP + Thioredoxin disulfide + H2O <=> GDP + Thioredoxin (R02019, EC 1.17.4.1). Catalysed by ribonucleoside-diphosphate reductase alpha chain: BN865_03990; ribonucleoside-diphosphate reductase beta chain: BN865_01920.
4. dGDP => dGTP. ATP + dGDP <=> ADP + dGTP (R01857, EC 2.7.4.6). Catalysed by nucleoside-diphosphate kinase: BN865_00920.
5. New starting compound: CDP => dCDP. dCDP + Thioredoxin disulfide + H2O <=> Thioredoxin + CDP (R02024, EC 1.17.4.1). Catalysed by ribonucleoside-diphosphate reductase alpha chain: BN865_03990; ribonucleoside-diphosphate reductase beta chain: BN865_01920.
6. dCDP <=> dCTP. ATP + dCDP <=> ADP + dCTP (R02326, EC 2.7.4.6). Catalysed by nucleoside-diphosphate kinase: BN865_00920.
7. New starting compound: UDP => dUDP. dUDP + Thioredoxin disulfide + H2O <=> Thioredoxin + UDP (R02018, EC 1.17.4.1). Catalysed by ribonucleoside-diphosphate reductase alpha chain: BN865_03990; ribonucleoside-diphosphate reductase beta chain: BN865_01920.
8. dUDP <=> dUTP. ATP + dUDP <=> ADP + dUTP (R02331, EC 2.7.4.6). Catalysed by nucleoside-diphosphate kinase: BN865_00920.

## De novo pyrimidine biosynthesis, glutamine (+ PRPP) => UMP (module M00051, partly present)
1. L-Glutamine => Carbamoyl phosphate. 2 ATP + L-Glutamine + HCO3- + H2O <=> 2 ADP + Orthophosphate + L-Glutamate + Carbamoyl phosphate (R00575, EC 6.3.5.5). Catalysed by carbamoyl-phosphate synthase large subunit: BN865_01450c; carbamoyl-phosphate synthase small subunit: BN865_06490.
2. Carbamoyl phosphate => N-Carbamoyl-L-aspartate. Carbamoyl phosphate + L-Aspartate <=> Orthophosphate + N-Carbamoyl-L-aspartate (R01397, EC 2.1.3.2). Catalysed by aspartate carbamoyltransferase catalytic subunit: BN865_10300c.
3. N-Carbamoyl-L-aspartate <=> (S)-Dihydroorotate. (S)-Dihydroorotate + H2O <=> N-Carbamoyl-L-aspartate (R01993, EC 3.5.2.3). Catalysed by dihydroorotase: BN865_01660c, BN865_09360.
4. (S)-Dihydroorotate <=> Orotate. (S)-Dihydroorotate + Quinone <=> Orotate + Hydroquinone (R01868, EC 1.3.5.2). Catalysed by dihydroorotate dehydrogenase: BN865_13150c.
5. Orotate + 5-Phospho-alpha-D-ribose 1-diphosphate <=> Orotidine 5'-phosphate. Orotidine 5'-phosphate + Diphosphate <=> Orotate + 5-Phospho-alpha-D-ribose 1-diphosphate (R01870, EC 2.4.2.10). Catalysed by orotate phosphoribosyltransferase: BN865_01900.
6. Orotidine 5'-phosphate => UMP. Orotidine 5'-phosphate <=> UMP + CO2 (R00965, EC 4.1.1.23). Catalysed by orotidine-5'-phosphate decarboxylase: BN865_00450.

## Pyrimidine deoxyribonucleotide biosynthesis, UDP => dTTP (module M00938, partly present)
1. UDP => dUDP. Reaction R02018 (BN865_03990, BN865_01920), as in step 7 of module M00053.
2. dUDP <=> dUTP. Reaction R02331 (BN865_00920), as in step 8 of module M00053.
3. dUTP => dUMP. Reaction R02100. No gene is listed for this step.
4. dUMP => dTMP. 5,10-Methylenetetrahydrofolate + dUMP + NADPH + H+ <=> Tetrahydrofolate + dTMP + NADP+ (R06613, EC 2.1.1.148). Catalysed by thymidylate synthase (FAD): BN865_04020c.
5. dTMP => dTDP. ATP + dTMP <=> ADP + dTDP (R02094, EC 2.7.4.9). Catalysed by dTMP kinase: BN865_13560.
6. dTDP <=> dTTP. ATP + dTDP <=> ADP + dTTP (R02093, EC 2.7.4.6). Catalysed by nucleoside-diphosphate kinase: BN865_00920.

## Further reactions
  3-Oxopropanoate => 3-Hydroxypropanoate. 3-Hydroxypropanoate + NADP+ <=> 3-Oxopropanoate + NADPH + H+ (R09289, EC 1.1.1.-). Catalysed by 3-hydroxy acid dehydrogenase / malonic semialdehyde reductase: BN865_12900.
  Uracil => UMP. UMP + Diphosphate <=> Uracil + 5-Phospho-alpha-D-ribose 1-diphosphate (R00966, EC 2.4.2.9). Catalysed by uracil phosphoribosyltransferase: BN865_08430.
  UMP => Uridine. UMP + H2O <=> Uridine + Orthophosphate (R00963, EC 3.1.3.5). Catalysed by 5'/3'-nucleotidase: BN865_01300c.
  dUMP => dUDP. ATP + dUMP <=> ADP + dUDP (R02098, EC 2.7.4.9). Catalysed by dTMP kinase: BN865_13560.
  dUMP => Deoxyuridine. dUMP + H2O <=> Deoxyuridine + Orthophosphate (R02102, EC 3.1.3.5). Catalysed by 5'/3'-nucleotidase: BN865_01300c.
  dTMP => Thymidine. dTMP + H2O <=> Thymidine + Orthophosphate (R01569, EC 3.1.3.5). Catalysed by 5'/3'-nucleotidase: BN865_01300c.
  dTTP => dTMP. dTTP + H2O <=> dTMP + Diphosphate (R11323, EC 3.6.1.-). Catalysed by nucleoside triphosphate pyrophosphatase: BN865_15770c.
  UTP => UMP. UTP + H2O <=> UMP + Diphosphate (R00662, EC 3.6.1.-). Catalysed by nucleoside triphosphate pyrophosphatase: BN865_15770c.
  CTP => CMP. CTP + H2O <=> CMP + Diphosphate (R00515, EC 3.6.1.-). Catalysed by nucleoside triphosphate pyrophosphatase: BN865_15770c.
  CMP => Cytidine. CMP + H2O <=> Cytidine + Orthophosphate (R00511, EC 3.1.3.5). Catalysed by 5'/3'-nucleotidase: BN865_01300c.
  dCMP => Deoxycytidine. dCMP + H2O <=> Deoxycytidine + Orthophosphate (R01664, EC 3.1.3.5). Catalysed by 5'/3'-nucleotidase: BN865_01300c.
  2'-Deoxy-5-hydroxymethylcytidine-5'-diphosphate => 2'-Deoxy-5-hydroxymethylcytidine-5'-triphosphate. 2'-Deoxy-5-hydroxymethylcytidine-5'-diphosphate + ATP <=> 2'-Deoxy-5-hydroxymethylcytidine-5'-triphosphate + ADP (R00139, EC 2.7.4.6). Catalysed by nucleoside-diphosphate kinase: BN865_00920.
  dCTP => dUTP. dCTP + H2O <=> dUTP + Ammonia (R02325, EC 3.5.4.13). Catalysed by dCTP deaminase: BN865_08370c.
  3'-UMP => Uridine. 3'-UMP + H2O <=> Uridine + Orthophosphate (R01877, EC 3.1.3.6). Catalysed by 5'/3'-nucleotidase: BN865_01300c.
  3'-CMP => Cytidine. 3'-CMP + H2O <=> Cytidine + Orthophosphate (R02370, EC 3.1.3.6). Catalysed by 5'/3'-nucleotidase: BN865_01300c.

## Modules complete in this genome
  Pyrimidine ribonucleotide biosynthesis, UMP => UDP/UTP,CDP/CTP (M00052)
  Deoxyribonucleotide biosynthesis, ADP/GDP/CDP/UDP => dATP/dGTP/dCTP/dUTP (M00053)
